trehalose biosynthesis II in an organism or community that the file does not name
Subsystem of output (mishakula-group/BioEMMA_article), a genome-scale metabolic model of an organism or community that the file does not name. It holds 6 reactions and 1 gene.

1. Trehalose-6-phosphate phosphohydrolase (rxn02004_c0), EC 3.1.3.12
   H2O + Trehalose 6-phosphate → Phosphate + TRHL  (cytosol)
   Genes: BJKHBEAE_00093
   KEGG R02778, R06228; MetaNetX MNXR104926

2. 6-O-mycolyl-trehalose-6-phosphatase (rxn26560_c0), EC 3.1.3.12
   H2O + 6-O-mycolyl-trehalose-6-phosphate-c0 → Phosphate + alpha,alpha'-Trehalose 6-mycolate  (cytosol)
   Genes: BJKHBEAE_00093

3. 6-O-cis-methoxy-mycolyl-trehalose-6-phosphatase (rxn26561_c0), EC 3.1.3.12
   H2O + 6-O-cis-methoxy-mycolyl-trehalose 6-phosphate → Phosphate + trehalose-cis-methoxy-mono-mycolate  (cytosol)
   Genes: BJKHBEAE_00093

4. 6-O-trans-methoxy-mycolyl-trehalose-6-phosphatase (rxn26562_c0), EC 3.1.3.12
   H2O + 6-O-trans-methoxy-mycolyl-trehalose 6-phosphate → Phosphate + trehalose-trans-methoxy-mono-mycolate  (cytosol)
   Genes: BJKHBEAE_00093

5. 6-O-cis-keto-mycolyl-trehalose-6-phosphatase (rxn26563_c0), EC 3.1.3.12
   H2O + 6-O-cis-keto-mycolyl-trehalose 6-phosphate → Phosphate + trehalose-cis-keto-mono-mycolate  (cytosol)
   Genes: BJKHBEAE_00093

6. 6-O-trans-keto-mycolyl-trehalose-6-phosphatase (rxn26564_c0), EC 3.1.3.12
   H2O + 6-O-trans-keto-mycolyl-trehalose 6-phosphate → Phosphate + trehalose-trans-keto-mono-mycolate  (cytosol)
   Genes: BJKHBEAE_00093